A KEGG organism pathway
Organism: Microbulbifer sp. YPW1 (Prokaryotes > Bacteria > other Gammaproteobacteria > Microbulbifer)
Derived from the reference map by orthology, which does not show that the pathway is active here.
Only part of this genome's gene assignments is listed here. (part 2 of 4)

Reaction sequence 14 (genes listed for only part of it):
4. 2-Polyprenylphenol <=> 2-Polyprenyl-6-hydroxyphenol. Reaction R08768.
5. 2-Polyprenyl-6-hydroxyphenol <=> 2-Polyprenyl-6-methoxyphenol. 2-Polyprenyl-6-hydroxyphenol + S-Adenosyl-L-methionine <=> 2-Polyprenyl-6-methoxyphenol + S-Adenosyl-L-homocysteine (R08769, EC 2.1.1.222). Catalysed by 2-polyprenyl-6-hydroxyphenyl methylase / 3-demethylubiquinone-9 3-methyltransferase: ubiG (HUW35_17545).
6. 2-Polyprenyl-6-methoxyphenol <=> 2-Methoxy-6-all-trans-polyprenyl-1,4-benzoquinol. Reaction R12658.
7. 2-Methoxy-6-all-trans-polyprenyl-1,4-benzoquinol <=> 5-Methoxy-2-methyl-3-(all-trans-polyprenyl)benzene-1,4-diol. S-Adenosyl-L-methionine + 2-Methoxy-6-all-trans-polyprenyl-1,4-benzoquinol <=> S-Adenosyl-L-homocysteine + 5-Methoxy-2-methyl-3-(all-trans-polyprenyl)benzene-1,4-diol (R09737, EC 2.1.1.201). Catalysed by demethylmenaquinone methyltransferase / 2-methoxy-6-polyprenyl-1,4-benzoquinol methylase: ubiE (HUW35_07290).
8. 5-Methoxy-2-methyl-3-(all-trans-polyprenyl)benzene-1,4-diol <=> 3-Demethylubiquinol. Reaction R12067.
9. 3-Demethylubiquinol <=> Ubiquinol. S-Adenosyl-L-methionine + 3-Demethylubiquinol <=> S-Adenosyl-L-homocysteine + Ubiquinol (R12657, EC 2.1.1.64). Catalysed by 2-polyprenyl-6-hydroxyphenyl methylase / 3-demethylubiquinone-9 3-methyltransferase: ubiG.

Reaction sequence 15:
1. Pimeloyl-[acyl-carrier protein] <=> 8-Amino-7-oxononanoate. Pimeloyl-[acyl-carrier protein] + L-Alanine <=> 8-Amino-7-oxononanoate + Acyl-carrier protein + CO2 (R10124, EC 2.3.1.47). Catalysed by 8-amino-7-oxononanoate synthase: bioF (HUW35_04920).
2. New starting compound: Pimeloyl-CoA <=> 8-Amino-7-oxononanoate. Pimeloyl-CoA + L-Alanine <=> 8-Amino-7-oxononanoate + CoA + CO2 (R03210, EC 2.3.1.47). Catalysed by 8-amino-7-oxononanoate synthase: bioF.
3. 8-Amino-7-oxononanoate <=> 7,8-Diaminononanoate. S-Adenosyl-L-methionine + 8-Amino-7-oxononanoate <=> S-Adenosyl-4-methylthio-2-oxobutanoate + 7,8-Diaminononanoate (R03231, EC 2.6.1.62). Catalysed by adenosylmethionine---8-amino-7-oxononanoate aminotransferase: bioA (HUW35_12155).
4. 7,8-Diaminononanoate <=> Dethiobiotin. ATP + 7,8-Diaminononanoate + CO2 <=> ADP + Orthophosphate + Dethiobiotin (R03182, EC 6.3.3.3). Catalysed by dethiobiotin synthetase: bioD (HUW35_05080).
5. Dethiobiotin <=> Biotin. Dethiobiotin + Sulfur donor + 2 S-Adenosyl-L-methionine + 2 e- + 2 H+ <=> Biotin + 2 L-Methionine + 2 5'-Deoxyadenosine (R01078, EC 2.8.1.6). Catalysed by biotin synthase: bioB (HUW35_04925).

Reaction sequence 16 (genes listed for only part of it):
1. Chorismate <=> Anthranilate. Chorismate + Ammonia <=> Anthranilate + Pyruvate + H2O (R00985, EC 4.1.3.27). Catalysed by anthranilate synthase component I: HUW35_08640. Alternatively: Chorismate + L-Glutamine <=> Anthranilate + Pyruvate + L-Glutamate (R00986, EC 4.1.3.27). Catalysed by anthranilate synthase component I: HUW35_08640.
2. Anthranilate <=> N-(5-Phospho-D-ribosyl)anthranilate. Reaction R01073.
3. N-(5-Phospho-D-ribosyl)anthranilate <=> 1-(2-Carboxyphenylamino)-1-deoxy-D-ribulose 5-phosphate. Reaction R03509.
4. 1-(2-Carboxyphenylamino)-1-deoxy-D-ribulose 5-phosphate <=> Indoleglycerol phosphate. 1-(2-Carboxyphenylamino)-1-deoxy-D-ribulose 5-phosphate <=> Indoleglycerol phosphate + CO2 + H2O (R03508, EC 4.1.1.48). Catalysed by indole-3-glycerol phosphate synthase: trpC (HUW35_08660).
5. Indoleglycerol phosphate <=> L-Tryptophan. L-Serine + Indoleglycerol phosphate <=> L-Tryptophan + D-Glyceraldehyde 3-phosphate + H2O (R02722, EC 4.2.1.20). Catalysed by tryptophan synthase alpha chain: HUW35_18615.

Reaction sequence 17 (genes listed for only part of it):
1. L-Glutamate <=> N-Acetyl-L-glutamate. Acetyl-CoA + L-Glutamate <=> CoA + N-Acetyl-L-glutamate (R00259, EC 2.3.1.1). Catalysed by glutamate N-acetyltransferase / amino-acid N-acetyltransferase: argJ (HUW35_00995); amino-acid N-acetyltransferase: argA (HUW35_03885).
2. N-Acetyl-L-glutamate <=> N-Acetyl-L-glutamate 5-phosphate. ATP + N-Acetyl-L-glutamate <=> ADP + N-Acetyl-L-glutamate 5-phosphate (R02649, EC 2.7.2.8). Catalysed by acetylglutamate kinase: argB (HUW35_07055).
3. N-Acetyl-L-glutamate 5-phosphate <=> N-Acetyl-L-glutamate 5-semialdehyde. Reaction R03443.
4. N-Acetyl-L-glutamate 5-semialdehyde <=> N-Acetylornithine. Reaction R02283.
5. N-Acetylornithine <=> L-Ornithine. N-Acetylornithine + H2O <=> Acetate + L-Ornithine (R00669, EC 3.5.1.16). Catalysed by acetylornithine deacetylase: argE (HUW35_03880). Alternatively: N-Acetylornithine + L-Glutamate <=> L-Ornithine + N-Acetyl-L-glutamate (R02282, EC 2.3.1.35). Catalysed by glutamate N-acetyltransferase / amino-acid N-acetyltransferase: argJ.

Reaction sequence 18 (genes listed for only part of it):
1. L-Leucine <=> 4-Methyl-2-oxopentanoate. Reaction R01090.
2. 4-Methyl-2-oxopentanoate + Enzyme N6-(lipoyl)lysine => [Dihydrolipoyllysine-residue (2-methylpropanoyl)transferase] S-(3-methylbutanoyl)dihydrolipoyllysine. 4-Methyl-2-oxopentanoate + Thiamin diphosphate <=> 3-Methyl-1-hydroxybutyl-ThPP + CO2 (R07601, EC 1.2.4.4). Catalysed by 2-oxoisovalerate dehydrogenase E1 component subunit alpha: pdhA (HUW35_06640); 2-oxoisovalerate dehydrogenase E1 component subunit beta: HUW35_06645. Then: 3-Methyl-1-hydroxybutyl-ThPP + Enzyme N6-(lipoyl)lysine <=> [Dihydrolipoyllysine-residue (2-methylpropanoyl)transferase] S-(3-methylbutanoyl)dihydrolipoyllysine + Thiamin diphosphate (R07602, EC 1.2.4.4). Catalysed by 2-oxoisovalerate dehydrogenase E1 component subunit alpha: pdhA; 2-oxoisovalerate dehydrogenase E1 component subunit beta: HUW35_06645.
3. [Dihydrolipoyllysine-residue (2-methylpropanoyl)transferase] S-(3-methylbutanoyl)dihydrolipoyllysine <=> 3-Methylbutanoyl-CoA + Enzyme N6-(dihydrolipoyl)lysine. Reaction R04097.
4. Enzyme N6-(dihydrolipoyl)lysine <=> Enzyme N6-(lipoyl)lysine. Enzyme N6-(dihydrolipoyl)lysine + NAD+ <=> Enzyme N6-(lipoyl)lysine + NADH + H+ (R07618, EC 1.8.1.4). Catalysed by dihydrolipoyl dehydrogenase: lpdA (HUW35_11960).
5. From the product of step 3: 3-Methylbutanoyl-CoA <=> 3-Methylcrotonyl-CoA. Reaction R04095.
6. 3-Methylcrotonyl-CoA <=> 3-Methylglutaconyl-CoA. ATP + 3-Methylcrotonyl-CoA + HCO3- <=> ADP + Orthophosphate + 3-Methylglutaconyl-CoA (R04138, EC 6.4.1.4). Catalysed by 3-methylcrotonyl-CoA carboxylase beta subunit: HUW35_04755.
7. 3-Methylglutaconyl-CoA <=> (S)-3-Hydroxy-3-methylglutaryl-CoA. Reaction R02085.
8. (S)-3-Hydroxy-3-methylglutaryl-CoA <=> Acetoacetate. Reaction R01360.

Reaction sequence 19:
1. Glycine + Lipoylprotein <=> [Protein]-S8-aminomethyldihydrolipoyllysine + CO2 (R03425, EC 1.4.4.2). Catalysed by glycine cleavage system P protein (glycine dehydrogenase): gcvP (HUW35_01660).
2. [Protein]-S8-aminomethyldihydrolipoyllysine + Tetrahydrofolate <=> Dihydrolipoylprotein + 5,10-Methylenetetrahydrofolate + Ammonia (R04125, EC 2.1.2.10). Catalysed by glycine cleavage system T protein (aminomethyltransferase): gcvT (HUW35_03995), gcvT (HUW35_16830).
3. Dihydrolipoylprotein <=> Lipoylprotein. Dihydrolipoylprotein + NAD+ <=> Lipoylprotein + NADH + H+ (R03815, EC 1.8.1.4). Catalysed by dihydrolipoyl dehydrogenase: lpdA.
4. From the substrate of step 2: Glycine + Tetrahydrofolate <=> Ammonia + 5,10-Methylenetetrahydrofolate. Glycine + Tetrahydrofolate + NAD+ <=> 5,10-Methylenetetrahydrofolate + Ammonia + CO2 + NADH + H+ (R01221, EC 1.4.1.27). Catalysed by glycine cleavage system P protein (glycine dehydrogenase): gcvP; dihydrolipoyl dehydrogenase: lpdA; glycine cleavage system T protein (aminomethyltransferase): gcvT; glycine cleavage system H protein: gcvH (HUW35_03990).

Reaction sequence 20:
1. Nitrate <=> Nitrite. Nitrite + Acceptor + H2O <=> Nitrate + Reduced acceptor (R00798, EC 1.7.99.-). Catalysed by nitrate reductase / nitrite oxidoreductase, beta subunit: narH (HUW35_02175); assimilatory nitrate reductase catalytic subunit: HUW35_02460; nitrate reductase gamma subunit: narI (HUW35_02165); nitrate reductase (cytochrome): napA (HUW35_08190). Alternatively: Nitrate + Hydroquinone <=> Nitrite + Quinone + H2O (R09497, EC 1.7.5.1). Catalysed by nitrate reductase / nitrite oxidoreductase, beta subunit: narH; nitrate reductase gamma subunit: narI. Alternatively: 2 Ferrocytochrome + Nitrate <=> 2 Ferricytochrome + Nitrite + H2O (R03071, EC 1.9.6.1). Catalysed by nitrate reductase (cytochrome): napA.
2. Nitrite <=> Ammonia. Ammonia + 3 NAD+ + 2 H2O <=> Nitrite + 3 NADH + 3 H+ (R00787, EC 1.7.1.15). Catalysed by nitrite reductase (NADH) large subunit: nirB (HUW35_02450); nitrite reductase (NADH) small subunit: nirD (HUW35_02455).

Reaction sequence 21:
1. 3-Methyl-2-oxobutanoic acid + Acetyl-CoA <=> alpha-Isopropylmalate. alpha-Isopropylmalate + CoA <=> Acetyl-CoA + 3-Methyl-2-oxobutanoic acid + H2O (R01213, EC 2.3.3.13). Catalysed by 2-isopropylmalate synthase: HUW35_10420.
2. alpha-Isopropylmalate => (2R,3S)-3-Isopropylmalate. alpha-Isopropylmalate <=> 2-Isopropylmaleate + H2O (R03968, EC 4.2.1.33). Catalysed by 3-isopropylmalate/(R)-2-methylmalate dehydratase large subunit: leuC (HUW35_18660); 3-isopropylmalate/(R)-2-methylmalate dehydratase small subunit: leuD (HUW35_17135), leuD (HUW35_18655). Then: (2R,3S)-3-Isopropylmalate <=> 2-Isopropylmaleate + H2O (R04001, EC 4.2.1.33). Catalysed by 3-isopropylmalate/(R)-2-methylmalate dehydratase large subunit: leuC; 3-isopropylmalate/(R)-2-methylmalate dehydratase small subunit: leuD.
3. (2R,3S)-3-Isopropylmalate <=> 4-Methyl-2-oxopentanoate. (2R,3S)-3-Isopropylmalate + NAD+ <=> (2S)-2-Isopropyl-3-oxosuccinate + NADH + H+ (R04426, EC 1.1.1.85). Catalysed by 3-isopropylmalate dehydrogenase: leuB (HUW35_18650). Then: 4-Methyl-2-oxopentanoate + CO2 <=> (2S)-2-Isopropyl-3-oxosuccinate (R01652). Non-enzymatic.

Reaction sequence 22:
1. Octanoyl-[acp] <=> [Lipoyl-carrier protein E2]-N6-octanoyl-L-lysine. Octanoyl-[acp] + Lipoyl-carrier protein E2 <=> [Lipoyl-carrier protein E2]-N6-octanoyl-L-lysine + Acyl-carrier protein (R12427, EC 2.3.1.181). Catalysed by lipoyl(octanoyl) transferase: lipB (HUW35_11300).
2. [Lipoyl-carrier protein E2]-N6-octanoyl-L-lysine <=> Enzyme N6-(dihydrolipoyl)lysine. [Lipoyl-carrier protein E2]-N6-octanoyl-L-lysine + [Fe-S] cluster scaffold protein carrying a [4Fe-4S]2+ cluster + 2 S-Adenosyl-L-methionine + 2 Reduced [2Fe-2S] ferredoxin + 8 H+ <=> Enzyme N6-(dihydrolipoyl)lysine + [Fe-S] cluster scaffold protein + 2 Hydrogen sulfide + 4 Fe2+ + 2 L-Methionine + 2 5'-Deoxyadenosine + 2 Oxidized [2Fe-2S] ferredoxin (R12423, EC 2.8.1.8). Catalysed by lipoyl synthase: lipA (HUW35_11305).
3. From the substrate of step 1: Octanoyl-[acp] <=> [Glycine cleavage system H]-N6-octanoyl-L-lysine. Octanoyl-[acp] + Glycine cleavage system H <=> [Glycine cleavage system H]-N6-octanoyl-L-lysine + Acyl-carrier protein (R12428, EC 2.3.1.181). Catalysed by lipoyl(octanoyl) transferase: lipB.
4. [Glycine cleavage system H]-N6-octanoyl-L-lysine <=> Dihydrolipoylprotein. [Glycine cleavage system H]-N6-octanoyl-L-lysine + [Fe-S] cluster scaffold protein carrying a [4Fe-4S]2+ cluster + 2 S-Adenosyl-L-methionine + 2 Reduced [2Fe-2S] ferredoxin + 8 H+ <=> Dihydrolipoylprotein + [Fe-S] cluster scaffold protein + 2 Hydrogen sulfide + 4 Fe2+ + 2 L-Methionine + 2 5'-Deoxyadenosine + 2 Oxidized [2Fe-2S] ferredoxin (R12424, EC 2.8.1.8). Catalysed by lipoyl synthase: lipA.

Reaction sequence 23:
1. 3-Phospho-D-glycerate <=> 3-Phosphonooxypyruvate. 3-Phospho-D-glycerate + NAD+ <=> 3-Phosphonooxypyruvate + NADH + H+ (R01513, EC 1.1.1.95). Catalysed by D-3-phosphoglycerate dehydrogenase / 2-oxoglutarate reductase: serA (HUW35_04445).
2. 3-Phosphonooxypyruvate <=> O-Phospho-L-serine. O-Phospho-L-serine + 2-Oxoglutarate <=> 3-Phosphonooxypyruvate + L-Glutamate (R04173, EC 2.6.1.52). Catalysed by phosphoserine aminotransferase: serC (HUW35_17530).
3. O-Phospho-L-serine <=> L-Serine. O-Phospho-L-serine + H2O <=> L-Serine + Orthophosphate (R00582, EC 3.1.3.3). Catalysed by phosphoserine phosphatase: serB (HUW35_05010).

Reaction sequence 24 (genes listed for only part of it):
1. IMP <=> N6-(1,2-Dicarboxyethyl)-AMP. Reaction R01135.
2. N6-(1,2-Dicarboxyethyl)-AMP <=> AMP. N6-(1,2-Dicarboxyethyl)-AMP <=> Fumarate + AMP (R01083, EC 4.3.2.2). Catalysed by adenylosuccinate lyase: purB.
3. AMP <=> ADP. ATP + AMP <=> 2 ADP (R00127, EC 2.7.4.3). Catalysed by adenylate kinase: adk (HUW35_17845).
4. ADP <=> ATP. ATP + NDP <=> ADP + Nucleoside triphosphate (R00331, EC 2.7.4.6). Catalysed by nucleoside-diphosphate kinase: ndk.

Reaction sequence 25 (genes listed for only part of it):
1. L-Aspartate <=> 4-Phospho-L-aspartate. Reaction R00480.
2. 4-Phospho-L-aspartate <=> L-Aspartate 4-semialdehyde. Reaction R02291 (HUW35_18640), as in step 2 of reaction sequence 7.
3. L-Aspartate 4-semialdehyde <=> L-2,4-Diaminobutanoate. L-Glutamate + L-Aspartate 4-semialdehyde <=> 2-Oxoglutarate + L-2,4-Diaminobutanoate (R06977, EC 2.6.1.76). Catalysed by diaminobutyrate-2-oxoglutarate transaminase: ectB (HUW35_09775).
4. L-2,4-Diaminobutanoate <=> N(gamma)-Acetyldiaminobutyrate. L-2,4-Diaminobutanoate + Acetyl-CoA <=> N(gamma)-Acetyldiaminobutyrate + CoA (R06978, EC 2.3.1.178). Catalysed by L-2,4-diaminobutyric acid acetyltransferase: ectA (HUW35_09770).
5. N(gamma)-Acetyldiaminobutyrate <=> Ectoine. Reaction R06979.

Reaction sequence 26 (genes listed for only part of it):
1. D-Ribulose 5-phosphate <=> D-Arabinose 5-phosphate. Reaction R01530.
2. D-Arabinose 5-phosphate <=> 3-Deoxy-D-manno-octulosonate 8-phosphate. 3-Deoxy-D-manno-octulosonate 8-phosphate + Orthophosphate <=> Phosphoenolpyruvate + D-Arabinose 5-phosphate + H2O (R03254, EC 2.5.1.55). Catalysed by 2-dehydro-3-deoxyphosphooctonate aldolase (KDO 8-P synthase): kdsA (HUW35_13290).
3. 3-Deoxy-D-manno-octulosonate 8-phosphate <=> 3-Deoxy-D-manno-octulosonate. 3-Deoxy-D-manno-octulosonate 8-phosphate + H2O <=> 3-Deoxy-D-manno-octulosonate + Orthophosphate (R03350, EC 3.1.3.45). Catalysed by 3-deoxy-D-manno-octulosonate 8-phosphate phosphatase (KDO 8-P phosphatase): HUW35_01225.
4. 3-Deoxy-D-manno-octulosonate <=> CMP-3-deoxy-D-manno-octulosonate. CTP + 3-Deoxy-D-manno-octulosonate <=> Diphosphate + CMP-3-deoxy-D-manno-octulosonate (R03351, EC 2.7.7.38). Catalysed by 3-deoxy-manno-octulosonate cytidylyltransferase (CMP-KDO synthetase): kdsB (HUW35_15245).

Reaction sequence 27:
1. Choline <=> Betaine aldehyde. Choline + Acceptor <=> Betaine aldehyde + Reduced acceptor (R01025, EC 1.1.99.1). Catalysed by choline dehydrogenase: betA (HUW35_00505).
2. Betaine aldehyde <=> Betaine. Betaine aldehyde + NAD+ + H2O <=> Betaine + NADH + 2 H+ (R02565, EC 1.2.1.8). Catalysed by betaine-aldehyde dehydrogenase: betB (HUW35_00510). Alternatively: Betaine aldehyde + NADP+ + H2O <=> Betaine + NADPH + 2 H+ (R02566, EC 1.2.1.8). Catalysed by betaine-aldehyde dehydrogenase: betB.

Reaction sequence 28 (genes listed for only part of it):
1. D-Glucose 1-phosphate <=> dTDP-glucose. dTTP + D-Glucose 1-phosphate <=> Diphosphate + dTDP-glucose (R02328, EC 2.7.7.24). Catalysed by glucose-1-phosphate thymidylyltransferase: rfbA (HUW35_01790).
2. dTDP-glucose <=> dTDP-4-oxo-6-deoxy-D-glucose. dTDP-glucose <=> dTDP-4-oxo-6-deoxy-D-glucose + H2O (R06513, EC 4.2.1.46). Catalysed by dTDP-glucose 4,6-dehydratase: rfbB (HUW35_01775).
3. dTDP-4-oxo-6-deoxy-D-glucose <=> dTDP-4-dehydro-beta-L-rhamnose (R06514, EC 5.1.3.13). Catalysed by dTDP-4-dehydrorhamnose 3,5-epimerase: rfbC (HUW35_01785).
4. dTDP-4-dehydro-beta-L-rhamnose <=> dTDP-L-rhamnose. Reaction R02777.

Reaction sequence 29:
1. L-Serine <=> O-Acetyl-L-serine. L-Serine + Acetyl-CoA <=> O-Acetyl-L-serine + CoA (R00586, EC 2.3.1.30). Catalysed by serine O-acetyltransferase: cysE (HUW35_01420), cysE (HUW35_04955).
2. O-Acetyl-L-serine + Hydrogen sulfide <=> L-Cysteine. O-Acetyl-L-serine + Hydrogen sulfide <=> L-Cysteine + Acetate (R00897, EC 2.5.1.47). Catalysed by cysteine synthase: cysK (HUW35_07540).

Reaction sequence 30:
1. Acetyl-CoA <=> Acetyl phosphate. Acetyl-CoA + Orthophosphate <=> CoA + Acetyl phosphate (R00230, EC 2.3.1.8). Catalysed by phosphate acetyltransferase: pta (HUW35_15940).
2. Acetyl phosphate <=> Acetate. ATP + Acetate <=> ADP + Acetyl phosphate (R00315, EC 2.7.2.1). Catalysed by acetate kinase: HUW35_15935.

Reaction sequence 31 (genes listed for only part of it):
1. Phosphatidate <=> CDP-diacylglycerol. Reaction R01799.
2. CDP-diacylglycerol <=> Phosphatidylserine. CDP-diacylglycerol + L-Serine <=> CMP + Phosphatidylserine (R01800, EC 2.7.8.8). Catalysed by CDP-diacylglycerol---serine O-phosphatidyltransferase: pssA (HUW35_10375).
3. Phosphatidylserine <=> Phosphatidylethanolamine. Phosphatidylserine <=> Phosphatidylethanolamine + CO2 (R02055, EC 4.1.1.65). Catalysed by phosphatidylserine decarboxylase: psd (HUW35_05400).

Reaction sequence 32:
1. L-Proline <=> (S)-1-Pyrroline-5-carboxylate. L-Proline + Quinone <=> (S)-1-Pyrroline-5-carboxylate + Hydroquinone (R01253, EC 1.5.5.2). Catalysed by RHH-type transcriptional regulator, proline utilization regulon repressor / proline dehydrogenase / delta 1-pyrroline-5-carboxylate dehydrogenase: putA (HUW35_16625).
2. (S)-1-Pyrroline-5-carboxylate <=> L-Glutamate 5-semialdehyde. L-Glutamate 5-semialdehyde <=> (S)-1-Pyrroline-5-carboxylate + H2O (R03314). Non-enzymatic.
3. L-Glutamate 5-semialdehyde <=> L-Glutamate. L-Glutamate 5-semialdehyde + NADP+ + H2O <=> L-Glutamate + NADPH + H+ (R13148, EC 1.2.1.88). Catalysed by RHH-type transcriptional regulator, proline utilization regulon repressor / proline dehydrogenase / delta 1-pyrroline-5-carboxylate dehydrogenase: putA.

Reaction sequence 33 (genes listed for only part of it):
1. GTP <=> Formamidopyrimidine nucleoside triphosphate. GTP + H2O <=> Formamidopyrimidine nucleoside triphosphate (R00428, EC 3.5.4.16). Catalysed by GTP cyclohydrolase IA: folE (HUW35_00005).
2. Formamidopyrimidine nucleoside triphosphate <=> 2,5-Diaminopyrimidine nucleoside triphosphate. Formamidopyrimidine nucleoside triphosphate + H2O <=> 2,5-Diaminopyrimidine nucleoside triphosphate + Formate (R05046, EC 3.5.4.16). Catalysed by GTP cyclohydrolase IA: folE.
3. 2,5-Diaminopyrimidine nucleoside triphosphate <=> 2,5-Diamino-6-(5'-triphosphoryl-3',4'-trihydroxy-2'-oxopentyl)-amino-4-oxopyrimidine (R05048, EC 3.5.4.16). Catalysed by GTP cyclohydrolase IA: folE.
4. 2,5-Diamino-6-(5'-triphosphoryl-3',4'-trihydroxy-2'-oxopentyl)-amino-4-oxopyrimidine <=> 7,8-Dihydroneopterin 3'-triphosphate. 7,8-Dihydroneopterin 3'-triphosphate + H2O <=> 2,5-Diamino-6-(5'-triphosphoryl-3',4'-trihydroxy-2'-oxopentyl)-amino-4-oxopyrimidine (R04639, EC 3.5.4.16). Catalysed by GTP cyclohydrolase IA: folE.
5. 7,8-Dihydroneopterin 3'-triphosphate <=> Dihydroneopterin phosphate. Reaction R04638.
6. Dihydroneopterin phosphate <=> 7,8-Dihydroneopterin. Reaction R04621.
7. 7,8-Dihydroneopterin <=> 6-(Hydroxymethyl)-7,8-dihydropterin. 7,8-Dihydroneopterin <=> Glycolaldehyde + 6-(Hydroxymethyl)-7,8-dihydropterin (R03504, EC 4.1.2.25). Catalysed by 7,8-dihydroneopterin aldolase/epimerase/oxygenase: folB (HUW35_08515).
8. 6-(Hydroxymethyl)-7,8-dihydropterin <=> 6-Hydroxymethyl-7,8-dihydropterin diphosphate. ATP + 6-(Hydroxymethyl)-7,8-dihydropterin <=> AMP + 6-Hydroxymethyl-7,8-dihydropterin diphosphate (R03503, EC 2.7.6.3). Catalysed by 2-amino-4-hydroxy-6-hydroxymethyldihydropteridine diphosphokinase: folK (HUW35_08520).
9. From the product of step 7: 6-(Hydroxymethyl)-7,8-dihydropterin <=> Dihydropteroate. 6-(Hydroxymethyl)-7,8-dihydropterin + 4-Aminobenzoate <=> Dihydropteroate + H2O (R03066, EC 2.5.1.15). Catalysed by dihydropteroate synthase: folP (HUW35_02375).
10. From the product of step 8: 6-Hydroxymethyl-7,8-dihydropterin diphosphate <=> Dihydropteroate. 6-Hydroxymethyl-7,8-dihydropterin diphosphate + 4-Aminobenzoate <=> Diphosphate + Dihydropteroate (R03067, EC 2.5.1.15). Catalysed by dihydropteroate synthase: folP.
11. Dihydropteroate <=> Dihydrofolate. ATP + Dihydropteroate + L-Glutamate <=> ADP + Orthophosphate + Dihydrofolate (R02237, EC 6.3.2.12, 6.3.2.17). Catalysed by dihydrofolate synthase / folylpolyglutamate synthase: folC (HUW35_18605).
12. Dihydrofolate <=> Tetrahydrofolate. Tetrahydrofolate + NAD+ <=> Dihydrofolate + NADH + H+ (R00936, EC 1.5.1.3). Catalysed by dihydrofolate reductase: folA (HUW35_03930). Alternatively: Tetrahydrofolate + NADP+ <=> Dihydrofolate + NADPH + H+ (R00939, EC 1.5.1.3). Catalysed by dihydrofolate reductase: folA.

Reaction sequence 34 (genes listed for only part of it):
1. Acetyl-CoA <=> Pyruvate. Reaction R01196 or R10866.
2. Pyruvate <=> Phosphoenolpyruvate. ATP + Pyruvate + H2O <=> AMP + Phosphoenolpyruvate + Orthophosphate (R00199, EC 2.7.9.2). Catalysed by pyruvate, water dikinase: ppsA (HUW35_15660), ppsA (HUW35_15970).
3. Phosphoenolpyruvate <=> Oxaloacetate. Orthophosphate + Oxaloacetate <=> H2O + Phosphoenolpyruvate + CO2 (R00345, EC 4.1.1.31). Catalysed by phosphoenolpyruvate carboxylase: ppc (HUW35_05155).
4. Oxaloacetate <=> (S)-Malate. Reaction R00342.
5. (S)-Malate <=> Fumarate. Reaction R01082 (HUW35_12955), as in step 7 of reaction sequence 9.
6. Fumarate <=> Succinate. Reaction R02164 (HUW35_11945, sdhC, sdhD), as in step 6 of reaction sequence 9.
7. Succinate <=> Succinyl-CoA. ATP + Succinate + CoA <=> ADP + Orthophosphate + Succinyl-CoA (R00405, EC 6.2.1.5). Catalysed by succinyl-CoA synthetase alpha subunit: sucD (HUW35_11970); succinyl-CoA synthetase beta subunit: sucC (HUW35_11965).
8. Succinyl-CoA <=> 2-Oxoglutarate. Reaction R01197.
9. 2-Oxoglutarate <=> Isocitrate. Reaction R00267 (icd), as in step 3 of reaction sequence 8.
10. Isocitrate <=> cis-Aconitate. Reaction R01900 (acnB), as in step 2 of reaction sequence 8.
11. cis-Aconitate <=> Citrate. Reaction R01325 (acnB), as in step 2 of reaction sequence 8.
12. Citrate <=> (3S)-Citryl-CoA. Reaction R01322.
13. (3S)-Citryl-CoA <=> Oxaloacetate + Acetyl-CoA. Reaction R00354.

Reaction sequence 35 (genes listed for only part of it):
1. GTP <=> Formamidopyrimidine nucleoside triphosphate. Reaction R00428 (folE), as in step 1 of reaction sequence 33.
2. Formamidopyrimidine nucleoside triphosphate <=> 2,5-Diaminopyrimidine nucleoside triphosphate. Reaction R05046 (folE), as in step 2 of reaction sequence 33.
3. 2,5-Diaminopyrimidine nucleoside triphosphate <=> 2,5-Diamino-6-(5'-triphosphoryl-3',4'-trihydroxy-2'-oxopentyl)-amino-4-oxopyrimidine. Reaction R05048 (folE), as in step 3 of reaction sequence 33.
4. 2,5-Diamino-6-(5'-triphosphoryl-3',4'-trihydroxy-2'-oxopentyl)-amino-4-oxopyrimidine <=> 7,8-Dihydroneopterin 3'-triphosphate. Reaction R04639 (folE), as in step 4 of reaction sequence 33.
5. 7,8-Dihydroneopterin 3'-triphosphate <=> 6-Carboxy-5,6,7,8-tetrahydropterin. Reaction R09959.
6. 6-Carboxy-5,6,7,8-tetrahydropterin <=> 7-Carboxy-7-carbaguanine. 6-Carboxy-5,6,7,8-tetrahydropterin <=> 7-Carboxy-7-carbaguanine + Ammonia (R10002, EC 4.3.99.3). Catalysed by 7-carboxy-7-deazaguanine synthase: queE (HUW35_10925).
7. 7-Carboxy-7-carbaguanine <=> 7-Cyano-7-carbaguanine. 2 ATP + Ammonia + 7-Carboxy-7-carbaguanine <=> 2 AMP + 2 Diphosphate + 7-Cyano-7-carbaguanine (R09978, EC 6.3.4.20). Catalysed by 7-cyano-7-deazaguanine synthase: queC (HUW35_10930).
8. 7-Cyano-7-carbaguanine <=> 7-Aminomethyl-7-carbaguanine. 7-Aminomethyl-7-carbaguanine + 2 NADP+ <=> 7-Cyano-7-carbaguanine + 2 NADPH + 2 H+ (R07605, EC 1.7.1.13). Catalysed by 7-cyano-7-deazaguanine reductase: queF (HUW35_00230).

Reaction sequence 36 (genes listed for only part of it):
1. UDP-N-acetyl-alpha-D-glucosamine <=> UDP-3-O-(3-hydroxytetradecanoyl)-N-acetylglucosamine. (3R)-3-Hydroxytetradecanoyl-[acyl-carrier protein] + UDP-N-acetyl-alpha-D-glucosamine <=> Acyl-carrier protein + UDP-3-O-(3-hydroxytetradecanoyl)-N-acetylglucosamine (R04567, EC 2.3.1.129). Catalysed by UDP-N-acetylglucosamine acyltransferase: lpxA (HUW35_18105).
2. UDP-3-O-(3-hydroxytetradecanoyl)-N-acetylglucosamine <=> UDP-3-O-(3-hydroxytetradecanoyl)-D-glucosamine. UDP-3-O-(3-hydroxytetradecanoyl)-N-acetylglucosamine + H2O <=> UDP-3-O-(3-hydroxytetradecanoyl)-D-glucosamine + Acetate (R04587, EC 3.5.1.108). Catalysed by UDP-3-O-[3-hydroxymyristoyl] N-acetylglucosamine deacetylase: HUW35_01010.
3. UDP-3-O-(3-hydroxytetradecanoyl)-D-glucosamine <=> UDP-2,3-bis(3-hydroxytetradecanoyl)glucosamine. UDP-3-O-(3-hydroxytetradecanoyl)-D-glucosamine + (3R)-3-Hydroxytetradecanoyl-[acyl-carrier protein] <=> UDP-2,3-bis(3-hydroxytetradecanoyl)glucosamine + Acyl-carrier protein (R04550, EC 2.3.1.191). Catalysed by UDP-3-O-[3-hydroxymyristoyl] glucosamine N-acyltransferase: lpxD (HUW35_18115).
4. UDP-2,3-bis(3-hydroxytetradecanoyl)glucosamine <=> Lipid X. Reaction R04549.
5. UDP-2,3-bis(3-hydroxytetradecanoyl)glucosamine + Lipid X <=> Lipid A disaccharide. UDP-2,3-bis(3-hydroxytetradecanoyl)glucosamine + Lipid X <=> UDP + Lipid A disaccharide (R04606, EC 2.4.1.182). Catalysed by lipid-A-disaccharide synthase: lpxB (HUW35_18100).
6. Lipid A disaccharide <=> 2,3,2'3'-Tetrakis(3-hydroxytetradecanoyl)-D-glucosaminyl-1,6-beta-D-glucosamine 1,4'-bisphosphate. Reaction R04657.
7. 2,3,2'3'-Tetrakis(3-hydroxytetradecanoyl)-D-glucosaminyl-1,6-beta-D-glucosamine 1,4'-bisphosphate <=> 3-Deoxy-D-manno-octulosonyl-lipid IV(A). 2,3,2'3'-Tetrakis(3-hydroxytetradecanoyl)-D-glucosaminyl-1,6-beta-D-glucosamine 1,4'-bisphosphate + CMP-3-deoxy-D-manno-octulosonate <=> 3-Deoxy-D-manno-octulosonyl-lipid IV(A) + CMP (R04658, EC 2.4.99.12). Catalysed by 3-deoxy-D-manno-octulosonic-acid transferase: waaA (HUW35_03770).
8. 3-Deoxy-D-manno-octulosonyl-lipid IV(A) <=> KDO2-lipid IVA. 3-Deoxy-D-manno-octulosonyl-lipid IV(A) + CMP-3-deoxy-D-manno-octulosonate <=> KDO2-lipid IVA + CMP (R05074, EC 2.4.99.13). Catalysed by 3-deoxy-D-manno-octulosonic-acid transferase: waaA.
9. KDO2-lipid IVA <=> Lauroyl-KDO2-lipid IV(A). Reaction R05146.
10. Lauroyl-KDO2-lipid IV(A) <=> KDO2-lipid A. Reaction R05075.

Reaction sequence 37 (genes listed for only part of it):
1. L-Glutamate <=> L-Glutamyl-tRNA(Glu). Reaction R05578.
2. L-Glutamyl-tRNA(Glu) <=> (S)-4-Amino-5-oxopentanoate. Reaction R04109.
3. (S)-4-Amino-5-oxopentanoate <=> 5-Aminolevulinate. 5-Aminolevulinate <=> (S)-4-Amino-5-oxopentanoate (R02272, EC 5.4.3.8). Catalysed by glutamate-1-semialdehyde 2,1-aminomutase: hemL (HUW35_08825).
4. 5-Aminolevulinate <=> Porphobilinogen. 2 5-Aminolevulinate <=> Porphobilinogen + 2 H2O (R00036, EC 4.2.1.24). Catalysed by porphobilinogen synthase: hemB (HUW35_08805).
5. Porphobilinogen <=> Hydroxymethylbilane. 4 Porphobilinogen + H2O <=> Hydroxymethylbilane + 4 Ammonia (R00084, EC 2.5.1.61). Catalysed by hydroxymethylbilane synthase: hemC (HUW35_05520).
6. Hydroxymethylbilane <=> Uroporphyrinogen III. Reaction R03165.
7. Uroporphyrinogen III <=> Coproporphyrinogen III. Uroporphyrinogen III <=> Coproporphyrinogen III + 4 CO2 (R03197, EC 4.1.1.37). Catalysed by uroporphyrinogen decarboxylase: hemE (HUW35_05415).
8. Coproporphyrinogen III <=> Protoporphyrinogen IX. Coproporphyrinogen III + Oxygen <=> Protoporphyrinogen IX + 2 CO2 + 2 H2O (R03220, EC 1.3.3.3). Catalysed by coproporphyrinogen III oxidase: hemF (HUW35_06400).
9. Protoporphyrinogen IX <=> Protoporphyrin. Protoporphyrinogen IX + 3 Acceptor <=> Protoporphyrin + 3 Reduced acceptor (R12605, EC 1.3.99.-). Catalysed by protoporphyrinogen IX oxidase: hemJ (HUW35_08835).
10. Protoporphyrin <=> Heme. Reaction R00310.

Reaction sequence 38 (genes listed for only part of it):
1. D-Glyceraldehyde 3-phosphate + Pyruvate <=> 1-Deoxy-D-xylulose 5-phosphate. Pyruvate + D-Glyceraldehyde 3-phosphate <=> 1-Deoxy-D-xylulose 5-phosphate + CO2 (R05636, EC 2.2.1.7). Catalysed by 1-deoxy-D-xylulose-5-phosphate synthase: dxs (HUW35_09640).
2. 1-Deoxy-D-xylulose 5-phosphate <=> 2-C-Methyl-D-erythritol 4-phosphate. Reaction R05688.
3. 2-C-Methyl-D-erythritol 4-phosphate <=> 4-(Cytidine 5'-diphospho)-2-C-methyl-D-erythritol. Reaction R05633.
4. 4-(Cytidine 5'-diphospho)-2-C-methyl-D-erythritol <=> 2-Phospho-4-(cytidine 5'-diphospho)-2-C-methyl-D-erythritol. 4-(Cytidine 5'-diphospho)-2-C-methyl-D-erythritol + ATP <=> 2-Phospho-4-(cytidine 5'-diphospho)-2-C-methyl-D-erythritol + ADP (R05634, EC 2.7.1.148). Catalysed by 4-diphosphocytidyl-2-C-methyl-D-erythritol kinase: ispE (HUW35_11110).
5. 2-Phospho-4-(cytidine 5'-diphospho)-2-C-methyl-D-erythritol <=> 2-C-Methyl-D-erythritol 2,4-cyclodiphosphate. 2-Phospho-4-(cytidine 5'-diphospho)-2-C-methyl-D-erythritol <=> 2-C-Methyl-D-erythritol 2,4-cyclodiphosphate + CMP (R05637, EC 4.6.1.12). Catalysed by 2-C-methyl-D-erythritol 2,4-cyclodiphosphate synthase: ispF (HUW35_13310).
6. 2-C-Methyl-D-erythritol 2,4-cyclodiphosphate <=> 1-Hydroxy-2-methyl-2-butenyl 4-diphosphate. 2-C-Methyl-D-erythritol 2,4-cyclodiphosphate + 2 Reduced ferredoxin <=> 1-Hydroxy-2-methyl-2-butenyl 4-diphosphate + H2O + 2 Oxidized ferredoxin (R08689, EC 1.17.7.1). Catalysed by (E)-4-hydroxy-3-methylbut-2-enyl-diphosphate synthase: ispG (HUW35_00885). Alternatively: 1-Hydroxy-2-methyl-2-butenyl 4-diphosphate + H2O + Oxidized flavodoxin <=> 2-C-Methyl-D-erythritol 2,4-cyclodiphosphate + Reduced flavodoxin (R10859, EC 1.17.7.3). Catalysed by (E)-4-hydroxy-3-methylbut-2-enyl-diphosphate synthase: ispG.
7. 1-Hydroxy-2-methyl-2-butenyl 4-diphosphate <=> Isopentenyl diphosphate. 1-Hydroxy-2-methyl-2-butenyl 4-diphosphate + 2 Reduced ferredoxin + 2 H+ <=> Isopentenyl diphosphate + 2 Oxidized ferredoxin + H2O (R05884, EC 1.17.7.4). Catalysed by 4-hydroxy-3-methylbut-2-en-1-yl diphosphate reductase: ispH (HUW35_10270).
8. Isopentenyl diphosphate <=> Dimethylallyl diphosphate. Reaction R01123.

Reaction sequence 39 (genes listed for only part of it):
1. L-Glutamyl-tRNA(Glu) <=> (S)-4-Amino-5-oxopentanoate. Reaction R04109.
2. (S)-4-Amino-5-oxopentanoate <=> 5-Aminolevulinate. Reaction R02272 (hemL), as in step 3 of reaction sequence 37.
3. 5-Aminolevulinate <=> Porphobilinogen. Reaction R00036 (hemB), as in step 4 of reaction sequence 37.
4. Porphobilinogen <=> Hydroxymethylbilane. Reaction R00084 (hemC), as in step 5 of reaction sequence 37.
5. Hydroxymethylbilane <=> Uroporphyrinogen III. Reaction R03165.
6. Uroporphyrinogen III <=> Precorrin 2. 2 S-Adenosyl-L-methionine + Uroporphyrinogen III <=> 2 S-Adenosyl-L-homocysteine + Precorrin 2 (R03194, EC 2.1.1.107). Catalysed by uroporphyrin-III C-methyltransferase / precorrin-2 dehydrogenase / sirohydrochlorin ferrochelatase: cobA (HUW35_15780).
7. Precorrin 2 <=> Sirohydrochlorin. Precorrin 2 + NAD+ <=> Sirohydrochlorin + NADH + H+ (R03947, EC 1.3.1.76). Catalysed by uroporphyrin-III C-methyltransferase / precorrin-2 dehydrogenase / sirohydrochlorin ferrochelatase: cobA.
8. Sirohydrochlorin <=> Siroheme. Siroheme + 2 H+ <=> Fe2+ + Sirohydrochlorin (R02864, EC 4.99.1.4). Catalysed by uroporphyrin-III C-methyltransferase / precorrin-2 dehydrogenase / sirohydrochlorin ferrochelatase: cobA.

Reaction sequence 40 (genes listed for only part of it):
1. Sulfur-carrier protein <=> Adenylyl-[sulfur-carrier protein]. Reaction R07459.
2. Adenylyl-[sulfur-carrier protein] <=> Thiocarboxy-[sulfur-carrier protein]. [Enzyme]-S-sulfanylcysteine + Adenylyl-[sulfur-carrier protein] + Reduced acceptor <=> AMP + Thiocarboxy-[sulfur-carrier protein] + [Enzyme]-cysteine + Acceptor (R07461, EC 2.8.1.4). Catalysed by tRNA uracil 4-sulfurtransferase: thiI (HUW35_07450).
3. New starting compound: L-Tyrosine <=> Iminoglycine. Reaction R10246.
4. 1-Deoxy-D-xylulose 5-phosphate + Iminoglycine + Thiocarboxy-[sulfur-carrier protein] <=> 2-[(2R,5Z)-2-Carboxy-4-methylthiazol-5(2H)-ylidene]ethyl phosphate. Reaction R10247.
5. 2-[(2R,5Z)-2-Carboxy-4-methylthiazol-5(2H)-ylidene]ethyl phosphate <=> 2-(2-Carboxy-4-methylthiazol-5-yl)ethyl phosphate. Reaction R09977.

Name of this pathway: Metabolic pathways - Microbulbifer sp. YPW1
KEGG pathway micy01100
